A KEGG organism pathway
Organism: Drosophila ananassae (Eukaryotes > Animals > Insects > Diptera) (part 1 of 8)
Derived from the reference map by orthology, which does not show that the pathway is active here.

[Reaction sequence 1]
1) Acetyl-[acyl-carrier protein] + Malonyl-[acyl-carrier protein] <=> Acetoacetyl-[acp]. Acetyl-[acyl-carrier protein] + Malonyl-[acyl-carrier protein] <=> Acetoacetyl-[acp] + CO2 + Acyl-carrier protein (R04355, EC 2.3.1.179, 2.3.1.85). Catalysed by fatty acid synthase, animal type: FASN3 (26514500), FASN2 (6497225), FASN1 (6497226); 3-oxoacyl-[acyl-carrier-protein] synthase II: 116655261, 116655265, 116655304, 6500358, 6500359, 6500360.
2) Acetoacetyl-[acp] <=> (3R)-3-Hydroxybutanoyl-[acyl-carrier protein]. (3R)-3-Hydroxybutanoyl-[acyl-carrier protein] + NADP+ <=> Acetoacetyl-[acp] + NADPH + H+ (R04533, EC 2.3.1.85). Catalysed by fatty acid synthase, animal type: FASN3, FASN2, FASN1.
3) (3R)-3-Hydroxybutanoyl-[acyl-carrier protein] <=> But-2-enoyl-[acyl-carrier protein]. (3R)-3-Hydroxybutanoyl-[acyl-carrier protein] <=> But-2-enoyl-[acyl-carrier protein] + H2O (R04428, EC 2.3.1.85). Catalysed by fatty acid synthase, animal type: FASN3, FASN2, FASN1.
4) But-2-enoyl-[acyl-carrier protein] <=> Butyryl-[acp]. Butyryl-[acp] + NADP+ <=> But-2-enoyl-[acyl-carrier protein] + NADPH + H+ (R04430, EC 2.3.1.85, 1.3.1.-). Catalysed by fatty acid synthase, animal type: FASN3, FASN2, FASN1; mitochondrial enoyl-[acyl-carrier protein] reductase / trans-2-enoyl-CoA reductase: 6494022.
5) Butyryl-[acp] + Malonyl-[acyl-carrier protein] <=> 3-Oxohexanoyl-[acp]. Butyryl-[acp] + Malonyl-[acyl-carrier protein] <=> 3-Oxohexanoyl-[acp] + CO2 + Acyl-carrier protein (R04952, EC 2.3.1.179, 2.3.1.85). Catalysed by fatty acid synthase, animal type: FASN3, FASN2, FASN1; 3-oxoacyl-[acyl-carrier-protein] synthase II: 116655261, 116655265, 116655304, 6500358, 6500359, 6500360.
6) 3-Oxohexanoyl-[acp] <=> (3R)-3-Hydroxyhexanoyl-[acyl-carrier protein]. (3R)-3-Hydroxyhexanoyl-[acyl-carrier protein] + NADP+ <=> 3-Oxohexanoyl-[acp] + NADPH + H+ (R04953, EC 2.3.1.85). Catalysed by fatty acid synthase, animal type: FASN3, FASN2, FASN1.
7) (3R)-3-Hydroxyhexanoyl-[acyl-carrier protein] <=> trans-Hex-2-enoyl-[acp]. (3R)-3-Hydroxyhexanoyl-[acyl-carrier protein] <=> trans-Hex-2-enoyl-[acp] + H2O (R04954, EC 2.3.1.85). Catalysed by fatty acid synthase, animal type: FASN3, FASN2, FASN1.
8) trans-Hex-2-enoyl-[acp] <=> Hexanoyl-[acp]. Hexanoyl-[acp] + NADP+ <=> trans-Hex-2-enoyl-[acp] + NADPH + H+ (R04956, EC 2.3.1.85, 1.3.1.-). Catalysed by fatty acid synthase, animal type: FASN3, FASN2, FASN1; mitochondrial enoyl-[acyl-carrier protein] reductase / trans-2-enoyl-CoA reductase: 6494022.
9) Hexanoyl-[acp] + Malonyl-[acyl-carrier protein] <=> 3-Oxooctanoyl-[acp]. Hexanoyl-[acp] + Malonyl-[acyl-carrier protein] <=> 3-Oxooctanoyl-[acp] + CO2 + Acyl-carrier protein (R04957, EC 2.3.1.179, 2.3.1.85). Catalysed by fatty acid synthase, animal type: FASN3, FASN2, FASN1; 3-oxoacyl-[acyl-carrier-protein] synthase II: 116655261, 116655265, 116655304, 6500358, 6500359, 6500360.
10) 3-Oxooctanoyl-[acp] <=> (3R)-3-Hydroxyoctanoyl-[acyl-carrier protein]. (3R)-3-Hydroxyoctanoyl-[acyl-carrier protein] + NADP+ <=> 3-Oxooctanoyl-[acp] + NADPH + H+ (R04536, EC 2.3.1.85). Catalysed by fatty acid synthase, animal type: FASN3, FASN2, FASN1.
11) (3R)-3-Hydroxyoctanoyl-[acyl-carrier protein] <=> trans-Oct-2-enoyl-[acp]. (3R)-3-Hydroxyoctanoyl-[acyl-carrier protein] <=> trans-Oct-2-enoyl-[acp] + H2O (R04537, EC 2.3.1.85). Catalysed by fatty acid synthase, animal type: FASN3, FASN2, FASN1.
12) trans-Oct-2-enoyl-[acp] <=> Octanoyl-[acp]. Octanoyl-[acp] + NADP+ <=> trans-Oct-2-enoyl-[acp] + NADPH + H+ (R04959, EC 2.3.1.85, 1.3.1.-). Catalysed by fatty acid synthase, animal type: FASN3, FASN2, FASN1; mitochondrial enoyl-[acyl-carrier protein] reductase / trans-2-enoyl-CoA reductase: 6494022.
13) Octanoyl-[acp] + Malonyl-[acyl-carrier protein] <=> 3-Oxodecanoyl-[acp]. Octanoyl-[acp] + Malonyl-[acyl-carrier protein] <=> 3-Oxodecanoyl-[acp] + CO2 + Acyl-carrier protein (R04960, EC 2.3.1.179, 2.3.1.85). Catalysed by fatty acid synthase, animal type: FASN3, FASN2, FASN1; 3-oxoacyl-[acyl-carrier-protein] synthase II: 116655261, 116655265, 116655304, 6500358, 6500359, 6500360.
14) 3-Oxodecanoyl-[acp] <=> (3R)-3-Hydroxydecanoyl-[acyl-carrier protein]. (3R)-3-Hydroxydecanoyl-[acyl-carrier protein] + NADP+ <=> 3-Oxodecanoyl-[acp] + NADPH (R04534, EC 2.3.1.85). Catalysed by fatty acid synthase, animal type: FASN3, FASN2, FASN1.
15) (3R)-3-Hydroxydecanoyl-[acyl-carrier protein] <=> trans-Dec-2-enoyl-[acp]. (3R)-3-Hydroxydecanoyl-[acyl-carrier protein] <=> trans-Dec-2-enoyl-[acp] + H2O (R04535, EC 2.3.1.85). Catalysed by fatty acid synthase, animal type: FASN3, FASN2, FASN1.
16) trans-Dec-2-enoyl-[acp] <=> Decanoyl-[acp]. Decanoyl-[acp] + NADP+ <=> trans-Dec-2-enoyl-[acp] + NADPH + H+ (R04962, EC 2.3.1.85, 1.3.1.-). Catalysed by fatty acid synthase, animal type: FASN3, FASN2, FASN1; mitochondrial enoyl-[acyl-carrier protein] reductase / trans-2-enoyl-CoA reductase: 6494022.
17) Decanoyl-[acp] + Malonyl-[acyl-carrier protein] <=> 3-Oxododecanoyl-[acp]. Decanoyl-[acp] + Malonyl-[acyl-carrier protein] <=> 3-Oxododecanoyl-[acp] + CO2 + Acyl-carrier protein (R04963, EC 2.3.1.179, 2.3.1.85). Catalysed by fatty acid synthase, animal type: FASN3, FASN2, FASN1; 3-oxoacyl-[acyl-carrier-protein] synthase II: 116655261, 116655265, 116655304, 6500358, 6500359, 6500360.
18) 3-Oxododecanoyl-[acp] <=> (3R)-3-Hydroxydodecanoyl-[acyl-carrier protein]. (3R)-3-Hydroxydodecanoyl-[acyl-carrier protein] + NADP+ <=> 3-Oxododecanoyl-[acp] + NADPH + H+ (R04964, EC 2.3.1.85). Catalysed by fatty acid synthase, animal type: FASN3, FASN2, FASN1.
19) (3R)-3-Hydroxydodecanoyl-[acyl-carrier protein] <=> trans-Dodec-2-enoyl-[acp]. (3R)-3-Hydroxydodecanoyl-[acyl-carrier protein] <=> trans-Dodec-2-enoyl-[acp] + H2O (R04965, EC 2.3.1.85). Catalysed by fatty acid synthase, animal type: FASN3, FASN2, FASN1.
20) trans-Dodec-2-enoyl-[acp] <=> Dodecanoyl-[acyl-carrier protein]. Dodecanoyl-[acyl-carrier protein] + NADP+ <=> trans-Dodec-2-enoyl-[acp] + NADPH + H+ (R04725, EC 2.3.1.85, 1.3.1.-). Catalysed by fatty acid synthase, animal type: FASN3, FASN2, FASN1; mitochondrial enoyl-[acyl-carrier protein] reductase / trans-2-enoyl-CoA reductase: 6494022.
21) Dodecanoyl-[acyl-carrier protein] + Malonyl-[acyl-carrier protein] <=> 3-Oxotetradecanoyl-[acp]. Dodecanoyl-[acyl-carrier protein] + Malonyl-[acyl-carrier protein] <=> 3-Oxotetradecanoyl-[acp] + CO2 + Acyl-carrier protein (R04726, EC 2.3.1.179, 2.3.1.85). Catalysed by fatty acid synthase, animal type: FASN3, FASN2, FASN1; 3-oxoacyl-[acyl-carrier-protein] synthase II: 116655261, 116655265, 116655304, 6500358, 6500359, 6500360.
22) 3-Oxotetradecanoyl-[acp] <=> (3R)-3-Hydroxytetradecanoyl-[acyl-carrier protein]. (3R)-3-Hydroxytetradecanoyl-[acyl-carrier protein] + NADP+ <=> 3-Oxotetradecanoyl-[acp] + NADPH + H+ (R04566, EC 2.3.1.85). Catalysed by fatty acid synthase, animal type: FASN3, FASN2, FASN1.
23) (3R)-3-Hydroxytetradecanoyl-[acyl-carrier protein] <=> trans-Tetradec-2-enoyl-[acp]. (3R)-3-Hydroxytetradecanoyl-[acyl-carrier protein] <=> trans-Tetradec-2-enoyl-[acp] + H2O (R04568, EC 2.3.1.85). Catalysed by fatty acid synthase, animal type: FASN3, FASN2, FASN1.
24) trans-Tetradec-2-enoyl-[acp] <=> Tetradecanoyl-[acp]. Tetradecanoyl-[acp] + NADP+ <=> trans-Tetradec-2-enoyl-[acp] + NADPH + H+ (R04967, EC 2.3.1.85, 1.3.1.-). Catalysed by fatty acid synthase, animal type: FASN3, FASN2, FASN1; mitochondrial enoyl-[acyl-carrier protein] reductase / trans-2-enoyl-CoA reductase: 6494022.
25) Tetradecanoyl-[acp] + Malonyl-[acyl-carrier protein] <=> 3-Oxohexadecanoyl-[acp]. Tetradecanoyl-[acp] + Malonyl-[acyl-carrier protein] <=> 3-Oxohexadecanoyl-[acp] + CO2 + Acyl-carrier protein (R04968, EC 2.3.1.179, 2.3.1.85). Catalysed by fatty acid synthase, animal type: FASN3, FASN2, FASN1; 3-oxoacyl-[acyl-carrier-protein] synthase II: 116655261, 116655265, 116655304, 6500358, 6500359, 6500360.
26) 3-Oxohexadecanoyl-[acp] <=> (3R)-3-Hydroxypalmitoyl-[acyl-carrier protein]. (3R)-3-Hydroxypalmitoyl-[acyl-carrier protein] + NADP+ <=> 3-Oxohexadecanoyl-[acp] + NADPH + H+ (R04543, EC 2.3.1.85). Catalysed by fatty acid synthase, animal type: FASN3, FASN2, FASN1.
27) (3R)-3-Hydroxypalmitoyl-[acyl-carrier protein] <=> trans-Hexadec-2-enoyl-[acp]. (3R)-3-Hydroxypalmitoyl-[acyl-carrier protein] <=> trans-Hexadec-2-enoyl-[acp] + H2O (R04544, EC 2.3.1.85). Catalysed by fatty acid synthase, animal type: FASN3, FASN2, FASN1.
28) trans-Hexadec-2-enoyl-[acp] <=> Hexadecanoyl-[acp]. Hexadecanoyl-[acp] + NADP+ <=> trans-Hexadec-2-enoyl-[acp] + NADPH + H+ (R04970, EC 2.3.1.85, 1.3.1.-). Catalysed by fatty acid synthase, animal type: FASN3, FASN2, FASN1; mitochondrial enoyl-[acyl-carrier protein] reductase / trans-2-enoyl-CoA reductase: 6494022.

[Reaction sequence 2 (genes listed for only part of it)]
1) Palmitoyl-CoA <=> trans-Hexadec-2-enoyl-CoA. Palmitoyl-CoA + FAD <=> trans-Hexadec-2-enoyl-CoA + FADH2 (R01279, EC 1.3.3.6, 1.3.8.7, 1.3.8.9). Catalysed by acyl-CoA oxidase: 26515091, ACOX1 (6494537), 6495660, 6495661, Acox57D-d (6495662), 6498010, Acox3 (6498198), 6504091; acyl-CoA dehydrogenase: Mcad (6493524); very long chain acyl-CoA dehydrogenase: Acadvl (6506293).
2) trans-Hexadec-2-enoyl-CoA <=> (S)-3-Hydroxyhexadecanoyl-CoA. (S)-3-Hydroxyhexadecanoyl-CoA <=> trans-Hexadec-2-enoyl-CoA + H2O (R04738, EC 4.2.1.17). Catalysed by enoyl-CoA hydratase: Echs1 (6494025); enoyl-CoA hydratase / long-chain 3-hydroxyacyl-CoA dehydrogenase: Mtpalpha (6504621).
3) (S)-3-Hydroxyhexadecanoyl-CoA <=> 3-Oxopalmitoyl-CoA. (S)-3-Hydroxyhexadecanoyl-CoA + NAD+ <=> 3-Oxopalmitoyl-CoA + NADH + H+ (R04737, EC 1.1.1.211). Catalysed by enoyl-CoA hydratase / long-chain 3-hydroxyacyl-CoA dehydrogenase: Mtpalpha.
4) 3-Oxopalmitoyl-CoA <=> Tetradecanoyl-CoA + Acetyl-CoA. Tetradecanoyl-CoA + Acetyl-CoA <=> CoA + 3-Oxopalmitoyl-CoA (R03991, EC 2.3.1.16). Catalysed by acetyl-CoA acyltransferase 2: yip2 (6498529); acetyl-CoA acyltransferase: Mtpbeta (6494918).
5) Tetradecanoyl-CoA <=> trans-Tetradec-2-enoyl-CoA. Tetradecanoyl-CoA + FAD <=> trans-Tetradec-2-enoyl-CoA + FADH2 (R03990, EC 1.3.3.6, 1.3.8.7, 1.3.8.9). Catalysed by acyl-CoA oxidase: 26515091, ACOX1, 6495660, 6495661, Acox57D-d, 6498010, Acox3, 6504091; acyl-CoA dehydrogenase: Mcad; very long chain acyl-CoA dehydrogenase: Acadvl.
6) trans-Tetradec-2-enoyl-CoA <=> (S)-3-Hydroxytetradecanoyl-CoA. (S)-3-Hydroxytetradecanoyl-CoA <=> trans-Tetradec-2-enoyl-CoA + H2O (R04740, EC 4.2.1.17). Catalysed by enoyl-CoA hydratase: Echs1; enoyl-CoA hydratase / long-chain 3-hydroxyacyl-CoA dehydrogenase: Mtpalpha.
7) (S)-3-Hydroxytetradecanoyl-CoA <=> 3-Oxotetradecanoyl-CoA. (S)-3-Hydroxytetradecanoyl-CoA + NAD+ <=> 3-Oxotetradecanoyl-CoA + NADH (R04739, EC 1.1.1.211). Catalysed by enoyl-CoA hydratase / long-chain 3-hydroxyacyl-CoA dehydrogenase: Mtpalpha.
8) 3-Oxotetradecanoyl-CoA <=> Lauroyl-CoA + Acetyl-CoA. Lauroyl-CoA + Acetyl-CoA <=> CoA + 3-Oxotetradecanoyl-CoA (R03858, EC 2.3.1.16). Catalysed by acetyl-CoA acyltransferase 2: yip2; acetyl-CoA acyltransferase: Mtpbeta.
9) Lauroyl-CoA <=> 2-trans-Dodecenoyl-CoA. Lauroyl-CoA + FAD <=> 2-trans-Dodecenoyl-CoA + FADH2 (R03857, EC 1.3.3.6, 1.3.8.7). Catalysed by acyl-CoA oxidase: 26515091, ACOX1, 6495660, 6495661, Acox57D-d, 6498010, Acox3, 6504091; acyl-CoA dehydrogenase: Mcad.
10) 2-trans-Dodecenoyl-CoA <=> (S)-3-Hydroxydodecanoyl-CoA. (S)-3-Hydroxydodecanoyl-CoA <=> 2-trans-Dodecenoyl-CoA + H2O (R04170, EC 4.2.1.17). Catalysed by enoyl-CoA hydratase: Echs1; enoyl-CoA hydratase / long-chain 3-hydroxyacyl-CoA dehydrogenase: Mtpalpha.
11) (S)-3-Hydroxydodecanoyl-CoA <=> 3-Oxododecanoyl-CoA. (S)-3-Hydroxydodecanoyl-CoA + NAD+ <=> 3-Oxododecanoyl-CoA + NADH + H+ (R04741, EC 1.1.1.211). Catalysed by enoyl-CoA hydratase / long-chain 3-hydroxyacyl-CoA dehydrogenase: Mtpalpha.
12) 3-Oxododecanoyl-CoA <=> Decanoyl-CoA + Acetyl-CoA. Decanoyl-CoA + Acetyl-CoA <=> CoA + 3-Oxododecanoyl-CoA (R04742, EC 2.3.1.16). Catalysed by acetyl-CoA acyltransferase 2: yip2; acetyl-CoA acyltransferase: Mtpbeta.
13) Decanoyl-CoA <=> trans-Dec-2-enoyl-CoA. Decanoyl-CoA + FAD <=> trans-Dec-2-enoyl-CoA + FADH2 (R04754, EC 1.3.3.6, 1.3.8.7). Catalysed by acyl-CoA oxidase: 26515091, ACOX1, 6495660, 6495661, Acox57D-d, 6498010, Acox3, 6504091; acyl-CoA dehydrogenase: Mcad.
14) trans-Dec-2-enoyl-CoA <=> (S)-Hydroxydecanoyl-CoA. (S)-Hydroxydecanoyl-CoA <=> trans-Dec-2-enoyl-CoA + H2O (R04744, EC 4.2.1.17). Catalysed by enoyl-CoA hydratase: Echs1; enoyl-CoA hydratase / long-chain 3-hydroxyacyl-CoA dehydrogenase: Mtpalpha.
15) (S)-Hydroxydecanoyl-CoA <=> 3-Oxodecanoyl-CoA. (S)-Hydroxydecanoyl-CoA + NAD+ <=> 3-Oxodecanoyl-CoA + NADH + H+ (R04743, EC 1.1.1.211). Catalysed by enoyl-CoA hydratase / long-chain 3-hydroxyacyl-CoA dehydrogenase: Mtpalpha.
16) 3-Oxodecanoyl-CoA <=> Octanoyl-CoA + Acetyl-CoA. Octanoyl-CoA + Acetyl-CoA <=> CoA + 3-Oxodecanoyl-CoA (R03778, EC 2.3.1.16). Catalysed by acetyl-CoA acyltransferase 2: yip2; acetyl-CoA acyltransferase: Mtpbeta.
17) Octanoyl-CoA <=> trans-Oct-2-enoyl-CoA. Octanoyl-CoA + FAD <=> trans-Oct-2-enoyl-CoA + FADH2 (R03777, EC 1.3.3.6, 1.3.8.7). Catalysed by acyl-CoA oxidase: 26515091, ACOX1, 6495660, 6495661, Acox57D-d, 6498010, Acox3, 6504091; acyl-CoA dehydrogenase: Mcad.
18) trans-Oct-2-enoyl-CoA <=> (S)-3-Hydroxyoctanoyl-CoA. (S)-3-Hydroxyoctanoyl-CoA <=> trans-Oct-2-enoyl-CoA + H2O (R04746, EC 4.2.1.17). Catalysed by enoyl-CoA hydratase: Echs1; enoyl-CoA hydratase / long-chain 3-hydroxyacyl-CoA dehydrogenase: Mtpalpha.
19) (S)-3-Hydroxyoctanoyl-CoA <=> 3-Oxooctanoyl-CoA. (S)-3-Hydroxyoctanoyl-CoA + NAD+ <=> 3-Oxooctanoyl-CoA + NADH + H+ (R04745, EC 1.1.1.211). Catalysed by enoyl-CoA hydratase / long-chain 3-hydroxyacyl-CoA dehydrogenase: Mtpalpha.
20) 3-Oxooctanoyl-CoA <=> Hexanoyl-CoA + Acetyl-CoA. Hexanoyl-CoA + Acetyl-CoA <=> CoA + 3-Oxooctanoyl-CoA (R04747, EC 2.3.1.16). Catalysed by acetyl-CoA acyltransferase 2: yip2; acetyl-CoA acyltransferase: Mtpbeta.
21) Hexanoyl-CoA <=> trans-Hex-2-enoyl-CoA. Hexanoyl-CoA + FAD <=> trans-Hex-2-enoyl-CoA + FADH2 (R04751, EC 1.3.3.6, 1.3.8.1, 1.3.8.5, 1.3.8.7). Catalysed by acyl-CoA oxidase: 26515091, ACOX1, 6495660, 6495661, Acox57D-d, 6498010, Acox3, 6504091; butyryl-CoA dehydrogenase: Arc42 (6500407), 6500522; acyl-CoA dehydrogenase: Mcad; short-chain 2-methylacyl-CoA dehydrogenase: 6493668.
22) trans-Hex-2-enoyl-CoA <=> (S)-Hydroxyhexanoyl-CoA. (S)-Hydroxyhexanoyl-CoA <=> trans-Hex-2-enoyl-CoA + H2O (R04749, EC 4.2.1.17). Catalysed by enoyl-CoA hydratase: Echs1; enoyl-CoA hydratase / long-chain 3-hydroxyacyl-CoA dehydrogenase: Mtpalpha.
23) (S)-Hydroxyhexanoyl-CoA <=> 3-Oxohexanoyl-CoA. (S)-Hydroxyhexanoyl-CoA + NAD+ <=> 3-Oxohexanoyl-CoA + NADH + H+ (R04748, EC 1.1.1.211). Catalysed by enoyl-CoA hydratase / long-chain 3-hydroxyacyl-CoA dehydrogenase: Mtpalpha.
24) 3-Oxohexanoyl-CoA <=> Butanoyl-CoA + Acetyl-CoA. Acetyl-CoA + Butanoyl-CoA <=> CoA + 3-Oxohexanoyl-CoA (R01177, EC 2.3.1.16, 2.3.1.9). Catalysed by acetyl-CoA C-acetyltransferase: Acat1 (6503926), Acat2 (6507083); acetyl-CoA acyltransferase 2: yip2; acetyl-CoA acyltransferase: Mtpbeta.
25) Butanoyl-CoA <=> Crotonoyl-CoA. Butanoyl-CoA + FAD <=> FADH2 + Crotonoyl-CoA (R01175, EC 1.3.3.6, 1.3.8.1, 1.3.8.7). Catalysed by acyl-CoA oxidase: 26515091, ACOX1, 6495660, 6495661, Acox57D-d, 6498010, Acox3, 6504091; butyryl-CoA dehydrogenase: Arc42, 6500522; acyl-CoA dehydrogenase: Mcad; short-chain 2-methylacyl-CoA dehydrogenase: 6493668.
26) Crotonoyl-CoA <=> (S)-3-Hydroxybutanoyl-CoA. (S)-3-Hydroxybutanoyl-CoA <=> Crotonoyl-CoA + H2O (R03026, EC 4.2.1.17). Catalysed by enoyl-CoA hydratase: Echs1; enoyl-CoA hydratase / long-chain 3-hydroxyacyl-CoA dehydrogenase: Mtpalpha.
27) (S)-3-Hydroxybutanoyl-CoA <=> Acetoacetyl-CoA. Reaction R01975. No gene is listed for this step.
28) Acetoacetyl-CoA <=> Acetyl-CoA. 2 Acetyl-CoA <=> CoA + Acetoacetyl-CoA (R00238, EC 2.3.1.16, 2.3.1.9). Catalysed by acetyl-CoA C-acetyltransferase: Acat1, Acat2; acetyl-CoA acyltransferase 2: yip2; acetyl-CoA acyltransferase: Mtpbeta.

[Reaction sequence 3]
1) Acyl-CoA + Acetyl-CoA => 3-Oxoacyl-CoA. Acyl-CoA + Acetyl-CoA <=> CoA + 3-Oxoacyl-CoA (R00391, EC 2.3.1.16). Catalysed by acetyl-CoA acyltransferase 2: yip2; acetyl-CoA acyltransferase: Mtpbeta.
2) 3-Oxoacyl-CoA => (3S)-3-Hydroxyacyl-CoA. (3S)-3-Hydroxyacyl-CoA + NAD+ <=> 3-Oxoacyl-CoA + NADH + H+ (R01778, EC 1.1.1.211). Catalysed by enoyl-CoA hydratase / long-chain 3-hydroxyacyl-CoA dehydrogenase: Mtpalpha.
3) (3S)-3-Hydroxyacyl-CoA => trans-2,3-Dehydroacyl-CoA. (3S)-3-Hydroxyacyl-CoA <=> trans-2,3-Dehydroacyl-CoA + H2O (R02685, EC 4.2.1.17). Catalysed by enoyl-CoA hydratase: Echs1; enoyl-CoA hydratase / long-chain 3-hydroxyacyl-CoA dehydrogenase: Mtpalpha.
4) trans-2,3-Dehydroacyl-CoA => Acyl-CoA. Acyl-CoA + NADP+ <=> trans-2,3-Dehydroacyl-CoA + NADPH + H+ (R07162, EC 1.3.1.38). Catalysed by mitochondrial enoyl-[acyl-carrier protein] reductase / trans-2-enoyl-CoA reductase: 6494022.
5) From the substrate of step 1: Butanoyl-CoA + Acetyl-CoA <=> 3-Oxohexanoyl-CoA. Reaction R01177 (Acat1, Acat2, yip2, Mtpbeta), as in step 24 of reaction sequence 2.
6) 3-Oxohexanoyl-CoA <=> (S)-Hydroxyhexanoyl-CoA. Reaction R04748 (Mtpalpha), as in step 23 of reaction sequence 2.
7) (S)-Hydroxyhexanoyl-CoA <=> trans-Hex-2-enoyl-CoA. Reaction R04749 (Echs1, Mtpalpha), as in step 22 of reaction sequence 2.
8) trans-Hex-2-enoyl-CoA <=> Hexanoyl-CoA. trans-Hex-2-enoyl-CoA + NADPH + H+ <=> Hexanoyl-CoA + NADP+ (R06985, EC 1.3.1.38). Catalysed by mitochondrial enoyl-[acyl-carrier protein] reductase / trans-2-enoyl-CoA reductase: 6494022.
9) Hexanoyl-CoA + Acetyl-CoA <=> 3-Oxooctanoyl-CoA. Reaction R04747 (yip2, Mtpbeta), as in step 20 of reaction sequence 2.
10) 3-Oxooctanoyl-CoA <=> (S)-3-Hydroxyoctanoyl-CoA. Reaction R04745 (Mtpalpha), as in step 19 of reaction sequence 2.
11) (S)-3-Hydroxyoctanoyl-CoA <=> trans-Oct-2-enoyl-CoA. Reaction R04746 (Echs1, Mtpalpha), as in step 18 of reaction sequence 2.
12) trans-Oct-2-enoyl-CoA <=> Octanoyl-CoA. Octanoyl-CoA + NADP+ <=> trans-Oct-2-enoyl-CoA + NADPH + H+ (R03776, EC 1.3.1.38). Catalysed by mitochondrial enoyl-[acyl-carrier protein] reductase / trans-2-enoyl-CoA reductase: 6494022.
13) Octanoyl-CoA + Acetyl-CoA <=> 3-Oxodecanoyl-CoA. Reaction R03778 (yip2, Mtpbeta), as in step 16 of reaction sequence 2.
14) 3-Oxodecanoyl-CoA <=> (S)-Hydroxydecanoyl-CoA. Reaction R04743 (Mtpalpha), as in step 15 of reaction sequence 2.
15) (S)-Hydroxydecanoyl-CoA <=> trans-Dec-2-enoyl-CoA. Reaction R04744 (Echs1, Mtpalpha), as in step 14 of reaction sequence 2.
16) trans-Dec-2-enoyl-CoA <=> Decanoyl-CoA. Decanoyl-CoA + NADP+ <=> trans-Dec-2-enoyl-CoA + NADPH + H+ (R04753, EC 1.3.1.38). Catalysed by mitochondrial enoyl-[acyl-carrier protein] reductase / trans-2-enoyl-CoA reductase: 6494022.
17) Decanoyl-CoA + Acetyl-CoA <=> 3-Oxododecanoyl-CoA. Reaction R04742 (yip2, Mtpbeta), as in step 12 of reaction sequence 2.
18) 3-Oxododecanoyl-CoA <=> (S)-3-Hydroxydodecanoyl-CoA. Reaction R04741 (Mtpalpha), as in step 11 of reaction sequence 2.
19) (S)-3-Hydroxydodecanoyl-CoA <=> 2-trans-Dodecenoyl-CoA. Reaction R04170 (Echs1, Mtpalpha), as in step 10 of reaction sequence 2.
20) 2-trans-Dodecenoyl-CoA <=> Lauroyl-CoA. Lauroyl-CoA + NADP+ <=> 2-trans-Dodecenoyl-CoA + NADPH + H+ (R03856, EC 1.3.1.38). Catalysed by mitochondrial enoyl-[acyl-carrier protein] reductase / trans-2-enoyl-CoA reductase: 6494022.
21) Lauroyl-CoA + Acetyl-CoA <=> 3-Oxotetradecanoyl-CoA. Reaction R03858 (yip2, Mtpbeta), as in step 8 of reaction sequence 2.
22) 3-Oxotetradecanoyl-CoA <=> (S)-3-Hydroxytetradecanoyl-CoA. Reaction R04739 (Mtpalpha), as in step 7 of reaction sequence 2.
23) (S)-3-Hydroxytetradecanoyl-CoA <=> trans-Tetradec-2-enoyl-CoA. Reaction R04740 (Echs1, Mtpalpha), as in step 6 of reaction sequence 2.
24) trans-Tetradec-2-enoyl-CoA <=> Tetradecanoyl-CoA. Tetradecanoyl-CoA + NADP+ <=> trans-Tetradec-2-enoyl-CoA + NADPH + H+ (R03989, EC 1.3.1.38). Catalysed by mitochondrial enoyl-[acyl-carrier protein] reductase / trans-2-enoyl-CoA reductase: 6494022.
25) Tetradecanoyl-CoA + Acetyl-CoA <=> 3-Oxopalmitoyl-CoA. Reaction R03991 (yip2, Mtpbeta), as in step 4 of reaction sequence 2.
26) 3-Oxopalmitoyl-CoA <=> (S)-3-Hydroxyhexadecanoyl-CoA. Reaction R04737 (Mtpalpha), as in step 3 of reaction sequence 2.
27) (S)-3-Hydroxyhexadecanoyl-CoA <=> trans-Hexadec-2-enoyl-CoA. Reaction R04738 (Echs1, Mtpalpha), as in step 2 of reaction sequence 2.
28) trans-Hexadec-2-enoyl-CoA <=> Palmitoyl-CoA. Palmitoyl-CoA + NADP+ <=> trans-Hexadec-2-enoyl-CoA + NADPH + H+ (R01278, EC 1.3.1.38). Catalysed by mitochondrial enoyl-[acyl-carrier protein] reductase / trans-2-enoyl-CoA reductase: 6494022.

[Reaction sequence 4]
1) Acetyl-CoA + Oxaloacetate <=> Citrate. Citrate + CoA <=> Acetyl-CoA + H2O + Oxaloacetate (R00351, EC 2.3.3.1). Catalysed by citrate synthase: kdn (6502112).
2) Citrate <=> Isocitrate. Citrate <=> cis-Aconitate + H2O (R01325, EC 4.2.1.3). Catalysed by aconitate hydratase: mAcon1 (6497563), mAcon2 (6499524), 6500306, 6500307, Irp-1A (6501069), 6503369. Then: Isocitrate <=> cis-Aconitate + H2O (R01900, EC 4.2.1.3). Catalysed by aconitate hydratase: mAcon1, mAcon2, 6500306, 6500307, Irp-1A, 6503369. Alternatively: Citrate <=> Isocitrate (R01324, EC 4.2.1.3). Catalysed by aconitate hydratase: mAcon1, mAcon2, 6500306, 6500307, Irp-1A, 6503369.
3) Isocitrate <=> 2-Oxoglutarate. Isocitrate + NADP+ <=> Oxalosuccinate + NADPH + H+ (R01899, EC 1.1.1.42). Catalysed by isocitrate dehydrogenase: Idh (6492987). Then: Oxalosuccinate <=> 2-Oxoglutarate + CO2 (R00268, EC 1.1.1.42). Catalysed by isocitrate dehydrogenase: Idh. Alternatively: Isocitrate + NADP+ <=> 2-Oxoglutarate + CO2 + NADPH + H+ (R00267, EC 1.1.1.42). Catalysed by isocitrate dehydrogenase: Idh. Alternatively: Isocitrate + NAD+ <=> 2-Oxoglutarate + CO2 + NADH + H+ (R00709, EC 1.1.1.41). Catalysed by isocitrate dehydrogenase (NAD+): Idh3g (6499562), Idh3b (6499744), Idh3a (6503192).
4) 2-Oxoglutarate + Enzyme N6-(lipoyl)lysine => [Dihydrolipoyllysine-residue succinyltransferase] S-succinyldihydrolipoyllysine. 2-Oxoglutarate + Thiamin diphosphate <=> 3-Carboxy-1-hydroxypropyl-ThPP + CO2 (R00621, EC 1.2.4.2). Catalysed by 2-oxoglutarate dehydrogenase E1 component: 6493293, Nc73EF (6506582). Then: 3-Carboxy-1-hydroxypropyl-ThPP + Enzyme N6-(lipoyl)lysine <=> [Dihydrolipoyllysine-residue succinyltransferase] S-succinyldihydrolipoyllysine + Thiamin diphosphate (R03316, EC 1.2.4.2). Catalysed by 2-oxoglutarate dehydrogenase E1 component: 6493293, Nc73EF. Alternatively: 2-Oxoglutarate + Enzyme N6-(lipoyl)lysine <=> [Dihydrolipoyllysine-residue succinyltransferase] S-succinyldihydrolipoyllysine + CO2 (R01700, EC 1.2.4.2). Catalysed by 2-oxoglutarate dehydrogenase E1 component: 6493293, Nc73EF.
5) [Dihydrolipoyllysine-residue succinyltransferase] S-succinyldihydrolipoyllysine => Succinyl-CoA + Enzyme N6-(dihydrolipoyl)lysine. Succinyl-CoA + Enzyme N6-(dihydrolipoyl)lysine <=> CoA + [Dihydrolipoyllysine-residue succinyltransferase] S-succinyldihydrolipoyllysine (R02570, EC 2.3.1.61). Catalysed by 2-oxoglutarate dehydrogenase E2 component (dihydrolipoamide succinyltransferase): 6499648.
6) Enzyme N6-(dihydrolipoyl)lysine <=> Enzyme N6-(lipoyl)lysine. Enzyme N6-(dihydrolipoyl)lysine + NAD+ <=> Enzyme N6-(lipoyl)lysine + NADH + H+ (R07618, EC 1.8.1.4). Catalysed by dihydrolipoyl dehydrogenase: 6507206.
7) Succinyl-CoA <=> Succinate. GTP + Succinate + CoA <=> GDP + Orthophosphate + Succinyl-CoA (R00432, EC 6.2.1.4). Catalysed by succinyl-CoA synthetase alpha subunit: Scsalpha1 (6506858); succinyl-CoA synthetase beta subunit: ScsbetaG (6493328), ScsbetaA (6500476). Alternatively: ITP + Succinate + CoA <=> IDP + Orthophosphate + Succinyl-CoA (R00727, EC 6.2.1.4). Catalysed by succinyl-CoA synthetase alpha subunit: Scsalpha1; succinyl-CoA synthetase beta subunit: ScsbetaG, ScsbetaA.
8) Succinate <=> Fumarate. Quinone + Succinate <=> Hydroquinone + Fumarate (R02164, EC 1.3.5.1). Catalysed by succinate dehydrogenase (ubiquinone) flavoprotein subunit: SdhA (6495460), SdhAL (6507133); succinate dehydrogenase (ubiquinone) iron-sulfur subunit: SdhB (6493938); succinate dehydrogenase (ubiquinone) cytochrome b560 subunit: SdhC (6501036); succinate dehydrogenase (ubiquinone) membrane anchor subunit: SdhD (6501511).
9) Fumarate <=> (S)-Malate. (S)-Malate <=> Fumarate + H2O (R01082, EC 4.2.1.2). Catalysed by fumarate hydratase, class II: 6504105, 6504106, 6507784.
10) (S)-Malate <=> Oxaloacetate. (S)-Malate + NAD+ <=> Oxaloacetate + NADH + H+ (R00342, EC 1.1.1.37). Catalysed by malate dehydrogenase: Mdh1 (6496930); malate dehydrogenase: Mdh2 (6505717).

[Reaction sequence 5]
1) alpha-D-Glucose <=> alpha-D-Glucose 6-phosphate. ATP + alpha-D-Glucose <=> ADP + alpha-D-Glucose 6-phosphate (R01786, EC 2.7.1.1). Catalysed by hexokinase: 6495471, Hex-t2 (6503420), Hex-t1 (6503428), Hex-A (6504984). Alternatively: alpha-D-Glucose + ADP <=> alpha-D-Glucose 6-phosphate + AMP (R09085, EC 2.7.1.147). Catalysed by ADP-dependent glucokinase: 6507219.
2) alpha-D-Glucose 6-phosphate <=> D-Fructose 6-phosphate (R13199, EC 5.3.1.9). Catalysed by glucose-6-phosphate isomerase: Pgi (6495410).
3) D-Fructose 6-phosphate <=> D-Fructose 1,6-bisphosphate. ATP + D-Fructose 6-phosphate <=> ADP + D-Fructose 1,6-bisphosphate (R00756, EC 2.7.1.11). Catalysed by 6-phosphofructokinase 1: Pfk (6494878).
4) D-Fructose 1,6-bisphosphate <=> Glycerone phosphate + D-Glyceraldehyde 3-phosphate (R01068, EC 4.1.2.13). Catalysed by fructose-bisphosphate aldolase, class I: Ald1 (6498836), 6503425.
5) Glycerone phosphate <=> D-Glyceraldehyde 3-phosphate. D-Glyceraldehyde 3-phosphate <=> Glycerone phosphate (R01015, EC 5.3.1.1). Catalysed by triosephosphate isomerase (TIM): Tpi (6498998).
6) D-Glyceraldehyde 3-phosphate <=> 3-Phospho-D-glyceroyl phosphate. D-Glyceraldehyde 3-phosphate + Orthophosphate + NAD+ <=> 3-Phospho-D-glyceroyl phosphate + NADH + H+ (R01061, EC 1.2.1.12). Catalysed by glyceraldehyde 3-phosphate dehydrogenase (phosphorylating): 6499840.
7) 3-Phospho-D-glyceroyl phosphate <=> 3-Phospho-D-glycerate. ATP + 3-Phospho-D-glycerate <=> ADP + 3-Phospho-D-glyceroyl phosphate (R01512, EC 2.7.2.3). Catalysed by phosphoglycerate kinase: Pgk (6496710), 6496711.
8) 3-Phospho-D-glycerate <=> 2-Phospho-D-glycerate. 2-Phospho-D-glycerate <=> 3-Phospho-D-glycerate (R01518, EC 5.4.2.11). Catalysed by 2,3-bisphosphoglycerate-dependent phosphoglycerate mutase: 6505934.
9) 2-Phospho-D-glycerate <=> Phosphoenolpyruvate. 2-Phospho-D-glycerate <=> Phosphoenolpyruvate + H2O (R00658, EC 4.2.1.11). Catalysed by enolase 1/2/3: Eno (6498680).
10) Phosphoenolpyruvate <=> Pyruvate. ATP + Pyruvate <=> ADP + Phosphoenolpyruvate (R00200, EC 2.7.1.40). Catalysed by pyruvate kinase: 6497797, 6501213, 6506939.

[Reaction sequence 6 (genes listed for only part of it)]
1) 5-Phospho-alpha-D-ribose 1-diphosphate + L-Glutamine <=> 5-Phosphoribosylamine. 5-Phosphoribosylamine + Diphosphate + L-Glutamate <=> L-Glutamine + 5-Phospho-alpha-D-ribose 1-diphosphate + H2O (R01072, EC 2.4.2.14). Catalysed by amidophosphoribosyltransferase: 6493752, 6499639.
2) 5-Phosphoribosylamine <=> 5'-Phosphoribosylglycinamide. ATP + 5-Phosphoribosylamine + Glycine <=> ADP + Orthophosphate + 5'-Phosphoribosylglycinamide (R04144, EC 6.3.4.13). Catalysed by phosphoribosylamine--glycine ligase / phosphoribosylglycinamide formyltransferase / phosphoribosylformylglycinamidine cyclo-ligase: Gart (6497761).
3) 5'-Phosphoribosylglycinamide <=> 5'-Phosphoribosyl-N-formylglycinamide. 10-Formyltetrahydrofolate + 5'-Phosphoribosylglycinamide <=> Tetrahydrofolate + 5'-Phosphoribosyl-N-formylglycinamide (R04325, EC 2.1.2.2). Catalysed by phosphoribosylamine--glycine ligase / phosphoribosylglycinamide formyltransferase / phosphoribosylformylglycinamidine cyclo-ligase: Gart.
4) 5'-Phosphoribosyl-N-formylglycinamide <=> 2-(Formamido)-N1-(5'-phosphoribosyl)acetamidine. ATP + 5'-Phosphoribosyl-N-formylglycinamide + L-Glutamine + H2O <=> ADP + Orthophosphate + 2-(Formamido)-N1-(5'-phosphoribosyl)acetamidine + L-Glutamate (R04463, EC 6.3.5.3). Catalysed by phosphoribosylformylglycinamidine synthase: Pfas (6498219).
5) 2-(Formamido)-N1-(5'-phosphoribosyl)acetamidine <=> Aminoimidazole ribotide. ATP + 2-(Formamido)-N1-(5'-phosphoribosyl)acetamidine <=> ADP + Orthophosphate + Aminoimidazole ribotide (R04208, EC 6.3.3.1). Catalysed by phosphoribosylamine--glycine ligase / phosphoribosylglycinamide formyltransferase / phosphoribosylformylglycinamidine cyclo-ligase: Gart.
6) Aminoimidazole ribotide <=> 5-Carboxyamino-1-(5-phospho-D-ribosyl)imidazole. Reaction R07404. No gene is listed for this step.
7) 5-Carboxyamino-1-(5-phospho-D-ribosyl)imidazole <=> 1-(5-Phospho-D-ribosyl)-5-amino-4-imidazolecarboxylate. Reaction R07405. No gene is listed for this step.
  Alternative to steps 6-7: Aminoimidazole ribotide <=> 1-(5-Phospho-D-ribosyl)-5-amino-4-imidazolecarboxylate. 1-(5-Phospho-D-ribosyl)-5-amino-4-imidazolecarboxylate <=> Aminoimidazole ribotide + CO2 (R04209, EC 4.1.1.21). Catalysed by phosphoribosylaminoimidazole carboxylase / phosphoribosylaminoimidazole-succinocarboxamide synthase: 6503583, 6503584.
8) 1-(5-Phospho-D-ribosyl)-5-amino-4-imidazolecarboxylate <=> 1-(5'-Phosphoribosyl)-5-amino-4-(N-succinocarboxamide)-imidazole. ATP + 1-(5-Phospho-D-ribosyl)-5-amino-4-imidazolecarboxylate + L-Aspartate <=> ADP + Orthophosphate + 1-(5'-Phosphoribosyl)-5-amino-4-(N-succinocarboxamide)-imidazole (R04591, EC 6.3.2.6). Catalysed by phosphoribosylaminoimidazole carboxylase / phosphoribosylaminoimidazole-succinocarboxamide synthase: 6503583, 6503584.
9) 1-(5'-Phosphoribosyl)-5-amino-4-(N-succinocarboxamide)-imidazole <=> 1-(5'-Phosphoribosyl)-5-amino-4-imidazolecarboxamide. 1-(5'-Phosphoribosyl)-5-amino-4-(N-succinocarboxamide)-imidazole <=> Fumarate + 1-(5'-Phosphoribosyl)-5-amino-4-imidazolecarboxamide (R04559, EC 4.3.2.2). Catalysed by adenylosuccinate lyase: Adsl (6500696).
10) 1-(5'-Phosphoribosyl)-5-amino-4-imidazolecarboxamide <=> 1-(5'-Phosphoribosyl)-5-formamido-4-imidazolecarboxamide. 10-Formyltetrahydrofolate + 1-(5'-Phosphoribosyl)-5-amino-4-imidazolecarboxamide <=> Tetrahydrofolate + 1-(5'-Phosphoribosyl)-5-formamido-4-imidazolecarboxamide (R04560, EC 2.1.2.3). Catalysed by phosphoribosylaminoimidazolecarboxamide formyltransferase / IMP cyclohydrolase: 6499106.
11) 1-(5'-Phosphoribosyl)-5-formamido-4-imidazolecarboxamide <=> IMP. IMP + H2O <=> 1-(5'-Phosphoribosyl)-5-formamido-4-imidazolecarboxamide (R01127, EC 3.5.4.10). Catalysed by phosphoribosylaminoimidazolecarboxamide formyltransferase / IMP cyclohydrolase: 6499106.

This pathway is Metabolic pathways - Drosophila ananassae.
KEGG pathway dan01100
Class: Pathway map
